AGORA2 Helicobacter pylori Puno120: Sulfur metabolism
Organism: Helicobacter pylori Puno120
5 reactions and 7 genes.
Reactions are grouped by the subsystem they have in other AGORA2 strains.

1. S-Alkyl-L-cysteine S-oxide alkyl-sulfenate-lyase
   S-Alkyl-L-cysteine S-oxide <=> 2-aminoacrylic acid + Alkyl sulfenate  (cytoplasm)
   Genes: WP_001242828.1

2. thiol-containing-reductant:hydroperoxide oxidoreductase
   2 Aryl thiol + Hydroperoxide <=> H2O + alcohol + Oxidized thiol-containing reductant (R-S-S-R)  (cytoplasm)
   Genes: WP_000412953.1

3. 2-mercaptoethanesulfonate,acetoacetate:NADP+ oxidoreductase
   Acetoacetate + Coenzyme M + NADP+ <=> CO2 + NADPH + 2-(2-Oxopropylthio)ethanesulfonate  (cytoplasm)
   Genes: WP_000564448.1

4. Thioredoxin reductase (EC 1.8.1.9)
   H+ + NADPH + Oxidized thioredoxin <=> NADP+ + Reduced thioredoxin  (cytoplasm)
   Genes: HPPN120_RS03910
   MetaNetX MNXR84310

5. Thiosulfate thiol sulfurtransferase
   2 Reduced glutathione + thiosulfate(2-) <=> Oxidized glutathione + Hydrogen sulfide + Sulfite  (cytoplasm)
   Genes: WP_001147660.1 or HPPN120_RS04885 or HPPN120_RS01080
   MetaNetX MNXR84885

Genes: WP_001242828.1, WP_000412953.1, WP_000564448.1, HPPN120_RS03910, WP_001147660.1, HPPN120_RS04885, HPPN120_RS01080